SRR22360819_bin.20 (ParkinsonLab/Chicken_microbiome): pyrimidine deoxyribonucleotides biosynthesis from CTP
Organism: an organism or community that the file does not name
14 reactions and 2 genes.

1. ATP:2'-deoxy-5-hydroxymethylcytidine-5'-diphosphate phosphotransferase (rxn00107_c0), EC 2.7.4.6
   ATP + 2'-Deoxy-5-hydroxymethylcytidine-5'-diphosphate <-> ADP + 2'-Deoxy-5-hydroxymethylcytidine-5'-triphosphate  (cytosol)
   Genes: k141_40544_1358_1996

2. ATP:UDP phosphotransferase (rxn00117_c0), EC 2.7.4.6
   ATP + UDP <-> ADP + UTP  (cytosol)
   Genes: k141_40544_1358_1996

3. ATP:GDP phosphotransferase (rxn00237_c0), EC 2.7.4.6
   ATP + GDP <-> ADP + GTP  (cytosol)
   Genes: k141_40544_1358_1996

4. ATP:nucleoside-diphosphate phosphotransferase (rxn00238_c0), EC 2.7.4.6
   ATP + NDP <-> ADP + NTP  (cytosol)
   Genes: k141_40544_1358_1996

5. ATP:CDP phosphotransferase (rxn00409_c0), EC 2.7.4.6
   ATP + CDP <-> ADP + CTP  (cytosol)
   Genes: k141_40544_1358_1996

6. ATP:IDP phosphotransferase (rxn00515_c0), EC 2.7.4.6
   ATP + IDP <-> ADP + ITP  (cytosol)
   Genes: k141_40544_1358_1996

7. ATP:dADP phosphotransferase (rxn00839_c0), EC 2.7.4.6
   ATP + dADP <-> ADP + dATP  (cytosol)
   Genes: k141_40544_1358_1996

8. dCMP aminohydrolase (rxn01217_c0), EC 3.5.4.12
   H2O + H+ + dCMP -> NH3 + dUMP  (cytosol)
   Genes: k141_74743_2234_2719

9. ATP:dGDP phosphotransferase (rxn01353_c0), EC 2.7.4.6
   ATP + dGDP <-> ADP + dGTP  (cytosol)
   Genes: k141_40544_1358_1996

10. ATP:dTDP phosphotransferase (rxn01512_c0), EC 2.7.4.6
   ATP + dTDP <-> ADP + TTP  (cytosol)
   Genes: k141_40544_1358_1996

11. ATP:dCDP phosphotransferase (rxn01673_c0), EC 2.7.4.6
   ATP + dCDP <-> ADP + dCTP  (cytosol)
   Genes: k141_40544_1358_1996

12. ATP:dUDP phosphotransferase (rxn01678_c0), EC 2.7.4.6
   ATP + dUDP <-> ADP + dUTP  (cytosol)
   Genes: k141_40544_1358_1996

13. ATP:dIDP phosphotransferase (rxn02517_c0), EC 2.7.4.6
   ATP + dIDP <-> ADP + dITP  (cytosol)
   Genes: k141_40544_1358_1996

14. dCMP deaminase (CMP) (rxn10054_c0), EC 3.5.4.12
   H2O + H+ + CMP -> NH3 + UMP  (cytosol)
   Genes: k141_74743_2234_2719

Genes: k141_40544_1358_1996, k141_74743_2234_2719